S. cerevisiae genome-scale model (bheavner/yeast_models): Pantothenate and CoA metabolism
Organism: Saccharomyces cerevisiae
17 reactions.

1. 3-methyl-2-oxobutanoate hydroxymethyltransferase (260), EC 2.1.2.11
   3-methyl-2-oxobutanoate + 5,10-methylenetetrahydrofolate → 2-dehydropantoate + tetrahydrofolate  (cytoplasm)

2. 2-dehydropantoate 2-reductase (809), EC 1.1.1.169
   2-dehydropantoate + NADPH → (R)-pantoate + NADP(+)  (cytoplasm)

3. Pantoate--beta-alanine ligase (1401), EC 6.3.2.1
   (R)-pantoate + ATP + beta-alanine → (R)-pantothenate + AMP + diphosphate  (cytoplasm)

4. Pantothenate kinase (1378), EC 2.7.1.33
   (R)-pantothenate + ATP → ADP + (R)-4'-phosphopantothenate  (cytoplasm)

5. Phosphopantothenate-cysteine ligase (1292), EC 6.3.2.5
   CTP + (R)-4'-phosphopantothenate + L-cysteine → N-((R)-4'-phosphopantothenoyl)-L-cysteine + CMP + diphosphate  (cytoplasm)

6. Phosphopantothenate-cysteine decarboxylase (1293), EC 4.1.1.36
   N-((R)-4'-phosphopantothenoyl)-L-cysteine → CO2 + pantetheine 4'-phosphate  (cytoplasm)

7. Phospho-pantethiene adenylyltransferase (1294), EC 2.7.7.3
   ATP + pantetheine 4'-phosphate → dephospho-CoA + diphosphate  (cytoplasm)

8. Dephosphocoa kinase (1296), EC 2.7.1.24
   ATP + dephospho-CoA → ADP + CoA  (cytoplasm)

9. Ketol-acid reductoisomerase, mitochondrial (653), EC 1.1.1.86
   2-dehydropantoate + NADPH → (R)-pantoate + NADP(+)  (mitochondrion)

10. Hypothetical enzyme (1284)
   3 malonyl-CoA → pimeloyl-CoA + 2 CO2 + 2 CoA  (cytoplasm)

11. 8-amino-7-oxononanoate synthase (1285), EC 2.3.1.47
   pimeloyl-CoA + L-alanine ⇌ 8-amino-7-oxononanoate + CO2 + CoA  (cytoplasm)

12. Adenosylmethionine-8-amino-7-oxononanoate aminotransferase (151), EC 2.6.1.62
   8-amino-7-oxononanoate + S-adenosyl-L-methionine ⇌ 7,8-diaminononanoate + S-adenosyl-4-methylthio-2-oxobutanoate  (cytoplasm)

13. Dethiobiotin synthetase (152), EC 6.3.3.3
   7,8-diaminononanoate + ATP + CO2 ⇌ ADP + dethiobiotin + phosphate  (cytoplasm)

14. Biotin synthase (150), EC 2.8.1.6
   ATP + dethiobiotin + H2S + 2 NAD(+) ⇌ AMP + biotin + 2 NADH + phosphate  (cytoplasm)

15. Phospho-pantethiene adenylyltransferase (1295), EC 2.7.7.3
   ATP + pantetheine 4'-phosphate → dephospho-CoA + diphosphate  (mitochondrion)

16. Dephosphocoa kinase (1297), EC 2.7.1.24
   ATP + dephospho-CoA → ADP + CoA  (mitochondrion)

17. Aspartate alpha-decarboxylase (1298), EC 4.1.1.11
   L-aspartate → beta-alanine + CO2  (cytoplasm)